Pathway: Nitrotoluene degradation - Klebsiella pneumoniae Kp52.145
KEGG pathway kpnk00633
Organism: Klebsiella pneumoniae Kp52.145 (Prokaryotes > Bacteria > Enterobacteria > Klebsiella)
Genes are placed on KEGG's reference pathway by orthology. The organism may not use every step.
Class: Metabolism > Xenobiotics biodegradation and metabolism

## Reactions
Trinitrotoluene => 4-Hydroxylamino-2,6-dinitrotoluene. Trinitrotoluene + 2 NADPH + 2 H+ <=> 4-Hydroxylamino-2,6-dinitrotoluene + 2 NADP+ + H2O (R08014, EC 1.-.-.-). Catalysed by nitroreductase: nfsA (BN49_1978); nitroreductase / dihydropteridine reductase: nfnB (BN49_1604); N-ethylmaleimide reductase: nemA (BN49_3085).
Trinitrotoluene => 4-Hydroxylamino-2,6-dinitrotoluene. Trinitrotoluene + 2 NADH + 2 H+ <=> 4-Hydroxylamino-2,6-dinitrotoluene + 2 NAD+ + H2O (R08017, EC 1.-.-.-). Catalysed by nitroreductase: nfsA; nitroreductase / dihydropteridine reductase: nfnB; N-ethylmaleimide reductase: nemA.
Trinitrotoluene => 2-Hydroxylamino-4,6-dinitrotoluene. Trinitrotoluene + 2 NADH + 2 H+ <=> 2-Hydroxylamino-4,6-dinitrotoluene + 2 NAD+ + H2O (R08042, EC 1.-.-.-). Catalysed by nitroreductase: nfsA; nitroreductase / dihydropteridine reductase: nfnB; N-ethylmaleimide reductase: nemA.
